One subsystem of EMBL GEMs Megamonas funiformis YIT 11815, a genome-scale metabolic model of Megamonas funiformis YIT 11815: 19 reactions and 7 genes.
The model file names no subsystems; reactions are grouped by the subsystem or pathway that their identifiers have in BiGG, VMH, KEGG or MetaCyc, so a group may be only a fragment of its pathway.

1. Murein D,D-endopeptidase (murein4px4px4p) (periplasm)
   H2O + Three disacharide linked murein units (tetrapeptide crosslinked tetrapeptide (A2pm->D-ala) & tetrapeptide corsslinked tetrapeptide (A2pm->D-ala)) (middle of chain) → Three disacharide linked murein units (tetrapeptide crosslinked tetrapeptide (A2pm->D-ala), one uncrosslinked tetrapaptide) (middle of chain)  (periplasm)

2. Murein lytic transglycosylase (murein4px4p4p) (periplasm)
   Three disacharide linked murein units (tetrapeptide crosslinked tetrapeptide (A2pm->D-ala), one uncrosslinked tetrapaptide) (middle of chain) → N-Acetyl-D-glucosamine(anhydrous)N-Acetylmuramyl-tetrapeptide + Two disacharide linked murein units, tetrapeptide corsslinked tetrapeptide (A2pm->D-ala) (middle of chain)  (periplasm)
   Genes: WP_008537508.1 or WP_008539975.1 or WP_008540184.1

3. N-Acetyl-D-glucosamine(anhydrous)N-Acetylmuramyl-tetrapeptide amidase (periplasm)
   N-Acetyl-D-glucosamine(anhydrous)N-Acetylmuramyl-tetrapeptide + H2O → L-alanine-D-glutamate-meso-2,6-diaminoheptanedioate-D-alanine + N-Acetyl-D-glucosamine(anhydrous)N-Acetylmuramic acid  (periplasm)
   Genes: WP_008538289.1

4. Tetrapeptide L,D-carboxypeptidase (periplasm)
   L-alanine-D-glutamate-meso-2,6-diaminoheptanedioate-D-alanine + H2O → L-alanine-D-glutamate-meso-2,6-diaminoheptanedioate + D-Alanine  (periplasm)

5. GlcNAc-anhMurNAc tetrapeptide transport in via proton symport (periplasm)
   N-Acetyl-D-glucosamine(anhydrous)N-Acetylmuramyl-tetrapeptide [periplasm] + H+ [periplasm] → N-Acetyl-D-glucosamine(anhydrous)N-Acetylmuramyl-tetrapeptide [cytosol] + H+ [cytosol]

6. N-Acetyl-D-glucosamine(anhydrous)N-Acetylmuramyl-tetrapeptide amidase
   N-Acetyl-D-glucosamine(anhydrous)N-Acetylmuramyl-tetrapeptide + H2O → L-alanine-D-glutamate-meso-2,6-diaminoheptanedioate-D-alanine + N-Acetyl-D-glucosamine(anhydrous)N-Acetylmuramic acid  (cytosol)
   Genes: WP_008538289.1

7. Tetrapeptide L,D-carboxypeptidase
   L-alanine-D-glutamate-meso-2,6-diaminoheptanedioate-D-alanine + H2O → L-alanine-D-glutamate-meso-2,6-diaminoheptanedioate + D-Alanine  (cytosol)
   Genes: WP_008537314.1

8. L-alanyl-gamma-D-glutamyl-meso-diaminopimelate hydrolase
   L-alanine-D-glutamate-meso-2,6-diaminoheptanedioate + H2O → Meso-2,6-Diaminoheptanedioate + L-alanine-D-glutamate  (cytosol)

9. L-alanyl-gamma-glutamate epimerase, EC 5.1.1.20
   L-alanine-D-glutamate ⇌ L-alanine-L-glutamate  (cytosol)

10. L-alanyl-gamma-L-glutamate peptidase, EC 3.4.13.18
   L-alanine-L-glutamate + H2O → L-Alanine + L-Glutamate  (cytosol)
   Genes: WP_008539562.1

11. N-Acetyl-D-glucosamine(anhydrous)N-Acetylmuramyl beta -1,4-N-acetylglucosaminidase
   N-Acetyl-D-glucosamine(anhydrous)N-Acetylmuramic acid + H2O → N-Acetyl-D-glucosamine + 1,6-anhydrous-N-Acetylmuramate  (cytosol)

12. N-acetylglucosamine kinase, EC 2.7.1.59
   N-Acetyl-D-glucosamine + ATP → N-Acetyl-D-glucosamine 6-phosphate + ADP + H+  (cytosol)

13. 1,6-anhydrous-N-Acetylmuramate kinase
   1,6-anhydrous-N-Acetylmuramate + ATP + H2O → N-acetylmuramate 6-phosphate + ADP + H+  (cytosol)

14. Murein D,D-endopeptidase (murein4px4p) (periplasm)
   H2O + Two disacharide linked murein units, tetrapeptide corsslinked tetrapeptide (A2pm->D-ala) (middle of chain) → Two linked disacharide tetrapeptide murein units (uncrosslinked, middle of chain)  (periplasm)

15. Murein lytic transglycosylase (murein4p4p) (periplasm)
   Two linked disacharide tetrapeptide murein units (uncrosslinked, middle of chain) → 2 N-Acetyl-D-glucosamine(anhydrous)N-Acetylmuramyl-tetrapeptide  (periplasm)
   Genes: WP_008537508.1 or WP_008539975.1 or WP_008540184.1

16. Murein L,D-endopeptidase (murein5px3p) (periplasm)
   H2O + Two disacharide linked murein units, pentapeptide corsslinked tripeptide (A2pm->A2pm) (middle of chain) → Two linked disacharide pentapeptide and tripeptide murein units (uncrosslinked, middle of chain)  (periplasm)
   Genes: WP_008538307.1

17. Murein lytic transglycosylase (murein4p3p) (periplasm)
   Two linked disacharide tetrapeptide and tripeptide murein units (uncrosslinked, middle of chain) → N-Acetyl-D-glucosamine(anhydrous)N-Acetylmuramyl-tripeptide + N-Acetyl-D-glucosamine(anhydrous)N-Acetylmuramyl-tetrapeptide  (periplasm)
   Genes: WP_008537508.1 or WP_008539975.1 or WP_008540184.1

18. N-Acetyl-D-glucosamine(anhydrous)N-Acetylmuramyl-tripeptide amidase (periplasm)
   N-Acetyl-D-glucosamine(anhydrous)N-Acetylmuramyl-tripeptide + H2O → L-alanine-D-glutamate-meso-2,6-diaminoheptanedioate + N-Acetyl-D-glucosamine(anhydrous)N-Acetylmuramic acid  (periplasm)
   Genes: WP_008538289.1

19. Murein lytic transglycosylase (murein3p3p) (periplasm)
   Two linked disacharide tripeptide murein units (uncrosslinked, middle of chain) → 2 N-Acetyl-D-glucosamine(anhydrous)N-Acetylmuramyl-tripeptide  (periplasm)
   Genes: WP_008537508.1 or WP_008539975.1 or WP_008540184.1

Genes: WP_008537314.1, WP_008538289.1, WP_008539562.1, WP_008538307.1, WP_008537508.1, WP_008539975.1, WP_008540184.1

Subsystem: Murein Recycling